Dioxin degradation in Acinetobacter calcoaceticus (strain PHEA-2)
Subsystem of Path2Models BMID000000141987, a genome-scale metabolic model of Acinetobacter calcoaceticus (strain PHEA-2). It holds 7 reactions and 10 genes.
The model assigns no subsystems; reactions are grouped by the KEGG pathway of their KEGG reaction, so a group may be only a fragment of its pathway. Arrows are two-way because the pipeline did not curate directions.

- H(+) + NADH(2-) + biphenyl + dioxygen <=> (1S,2R)-3-phenylcyclohexa-3,5-diene-1,2-diol + NAD(+) in the intracellular. biphenyl,NADH2:oxygen oxidoreductase (2,3-hydroxylating) (EC 1.14.12.18), encoded by ndoA [BDGL_000223] or BDGL_001694.
- H(+) + biphenyl + dioxygen + NADPH <=> (1S,2R)-3-phenylcyclohexa-3,5-diene-1,2-diol + NADP(+) in the intracellular. biphenyl,NADH:oxygen oxidoreductase (2,3-hydroxylating) (EC 1.14.12.18), encoded by ndoA [BDGL_000223] or BDGL_001694.
- H(+) + dioxygen + NADPH + 4-chlorobiphenyl <=> NADP(+) + (1S,2R)-3-(4-chlorophenyl)cyclohexa-3,5-diene-1,2-diol in the intracellular. R05262 (EC 1.14.12.18), encoded by ndoA [BDGL_000223] or BDGL_001694.
- H(+) + NADH(2-) + dioxygen + 4-chlorobiphenyl <=> (1S,2R)-3-(4-chlorophenyl)cyclohexa-3,5-diene-1,2-diol + NAD(+) in the intracellular. biphenyl,NADH:oxygen oxidoreductase (2,3-hydroxylating) (EC 1.14.12.18), encoded by ndoA [BDGL_000223] or BDGL_001694.
- H(+) + NADH(2-) + acetyl-CoA(4-) <=> CoA + acetaldehyde + NAD(+) in the intracellular. acetaldehyde:NAD+ oxidoreductase (CoA-acetylating) (EC 1.2.1.10), encoded by MetaCyc_GH86_241_MONOMER or MetaCyc_GH86_384_MONOMER or MetaCyc_GH86_692_MONOMER or MetaCyc_GH86_717_MONOMER or MetaCyc_GH86_1270_MONOMER or MetaCyc_GH86_1326_MONOMER or MetaCyc_GH86_1599_MONOMER.
- 2 H(+) + NADH(2-) + salicylate + dioxygen <=> CO(2) + catechol + H2O + NAD(+) in the intracellular. salicylate,NADH:oxygen oxidoreductase (1-hydroxylating, decarboxylating) (EC 1.14.13.1), encoded by MetaCyc_GH86_1700_MONOMER.
- H(+) + (3E)-2-oxohex-3-enedioate <=> CO(2) + 2-Hydroxy-2,4-pentadienoate in the intracellular. 4-Oxalocrotonate carboxy-lyase (EC 4.1.1.77), no gene assigned.

Genes: ndoA, BDGL_001694, MetaCyc_GH86_241_MONOMER, MetaCyc_GH86_384_MONOMER, MetaCyc_GH86_692_MONOMER, MetaCyc_GH86_717_MONOMER, MetaCyc_GH86_1270_MONOMER, MetaCyc_GH86_1326_MONOMER, MetaCyc_GH86_1599_MONOMER, MetaCyc_GH86_1700_MONOMER